Limonene and pinene degradation in Acinetobacter baumannii (strain ACICU)
Subsystem of Path2Models BMID000000140255, a genome-scale metabolic model of Acinetobacter baumannii (strain ACICU). It holds 3 reactions and 6 genes.
The model assigns no subsystems; reactions are grouped by the KEGG pathway of their KEGG reaction, so a group may be only a fragment of its pathway. Arrows are two-way because the pipeline did not curate directions.

- H2O + perillyl aldehyde + NAD(+) <=> 2 H(+) + NADH(2-) + perillate in the intracellular. Aldehyde:NAD+ oxidoreductase (EC 1.2.1.3), encoded by ACICU_01364 or ACICU_02298.
- 3-Hydroxy-2,6-dimethyl-5-methylene-heptanoyl-CoA <=> trans-2-Methyl-5-isopropylhexa-2,5-dienoyl-CoA + H2O in the intracellular. trans-2-Methyl-5-isopropylhexa-2,5-dienoyl-CoA hydro-lyase (EC 4.2.1.17), encoded by ACICU_00133 or ACICU_00322 or ACICU_01341 or ACICU_03101.
- 3-Hydroxy-2,6-dimethyl-5-methylene-heptanoyl-CoA <=> cis-2-Methyl-5-isopropylhexa-2,5-dienoyl-CoA + H2O in the intracellular. cis-2-Methyl-5-isopropylhexa-2,5-dienoyl-CoA hydro-lyase (EC 4.2.1.17), encoded by ACICU_00133 or ACICU_00322 or ACICU_01341 or ACICU_03101.

Genes: ACICU_01364, ACICU_02298, ACICU_00133, ACICU_00322, ACICU_01341, ACICU_03101